One subsystem of bin_24_unicycler (gzampieri/coco_paper), a genome-scale metabolic model of an organism or community that the file does not name: 6 reactions and 2 genes.
The model file names no subsystems; reactions are grouped by the subsystem or pathway that their identifiers have in BiGG, VMH, KEGG or MetaCyc, so a group may be only a fragment of its pathway.

1. Lysine oxygenase, EC 1.13.12.2
   L-Lysine + O2 -> CO2 + H+ + H2O + 5-Aminopentanamide  (cytosol)

2. APENTAMAH, EC 3.5.1.30
   H2O + 5-Aminopentanamide -> 5-Aminopentanoate + Ammonia  (cytosol)

3. 5-aminopentanoate:2-oxoglutarate aminotransferase, EC 2.6.1.48
   2-Oxoglutarate + 5-Aminopentanoate <-> L-Glutamate + 5-Oxopentanoate  (cytosol)

4. Glutarate-semialdehyde:NAD+ oxidoreductase, EC 1.2.1.20
   H2O + NAD+ + 5-Oxopentanoate -> 2 H+ + NADH + Glutarate  (cytosol)
   Genes: bin_24_unicycler__8_53

5. Glutaryl-CoA synthetase, EC 6.2.1.6
   ATP + CoA + Glutarate -> ADP + Phosphate + Glutaryl-CoA  (cytosol)
   Genes: bin_24_unicycler__8_7

6. Glutaryl-CoA dehydrogenase (citosol), EC 1.3.99.7
   FAD + H+ + Glutaryl-CoA -> Crotonoyl-CoA + CO2 + FADH2  (cytosol)

Subsystem: Lysine metabolism